AGORA2 Acinetobacter baumannii NIPH 1669: NAD metabolism
Organism: Acinetobacter baumannii NIPH 1669
19 reactions and 20 genes.

- L-aspartate + H2O + O2 => Hydrogen peroxide + Ammonium + Oxaloacetate in the cytosol. L-aspartate oxidase (EC 1.4.3.16), encoded by F983_RS08765. MetaNetX MNXR81763.
- L-aspartate + Fumarate => H+ + Iminoaspartate + Succinate in the cytosol. L-aspartate oxidase (EC 1.4.3.16), no gene assigned.
- Dihydroxyacetone phosphate + Iminoaspartate => 2 H2O + phosphate + quinolinate(2-) in the cytosol. quinolinate synthase (EC 4.1.99.-), encoded by 1217643.3.2943.peg. MetaNetX MNXR84092.
- 2 H+ + 5-Phospho-alpha-D-ribose 1-diphosphate + quinolinate(2-) => CO2 + Nicotinate D-ribonucleotide + Diphosphate in the cytosol. Nicotinate-Nucleotide Diphosphorylase (Carboxylating) (EC 2.4.2.19), encoded by 1217643.3.3546.peg. Rhea 12736; KEGG R03348; MetaNetX MNXR101980.
- ATP + H+ + Nicotinate D-ribonucleotide => Deamino-NAD+ + Diphosphate in the cytosol. Nicotinate-Nucleotide Adenylyltransferase (EC 2.7.7.1, 2.7.7.18), encoded by 1217643.3.908_6.peg. Rhea 22863; KEGG R03005; MetaNetX MNXR101978.
- ATP + Deamino-NAD+ + Ammonium => AMP + H+ + NAD+ + Diphosphate in the cytosol. NAD synthase (nh3) (EC 6.3.1.5, 6.3.5.1), encoded by 1217643.3.2807.peg. Rhea 21191; KEGG R00189; MetaNetX MNXR101897.
- ATP + Deamino-NAD+ + L-glutamine + H2O => AMP + L-glutamate + H+ + NAD+ + Diphosphate in the cytosol. NAD Synthase (Glutamine-Hydrolysing) (EC 6.3.5.1), encoded by F983_RS17950. Rhea 24387; KEGG R00257; MetaNetX MNXR97678.
- 5,6-Dimethylbenzimidazole + Nicotinate D-ribonucleotide => N1-(5-Phospho-alpha-D-ribosyl)-5,6-dimethylbenzimidazole + H+ + Nicotinate in the cytosol. Nicotinate-nucleotide dimethylbenzimidazole phosphoribosyltransferase (EC 2.4.2.21), encoded by F983_RS13405. MetaNetX MNXR3837.
- H+ + Nicotinate + 5-Phospho-alpha-D-ribose 1-diphosphate => Nicotinate D-ribonucleotide + Diphosphate in the cytosol. NAPRTase (EC 2.4.2.11), encoded by F983_RS04610. MetaNetX MNXR101910.
- H2O + Nicotinate D-ribonucleotide => Nicotinate D-ribonucleoside + phosphate in the cytosol. Nicotinate D-Ribonucleotide Phosphohydrolase (EC 3.1.3.-, 3.1.3.5), encoded by F983_RS12875. Rhea 30938; KEGG R03346; MetaNetX MNXR102027.
- H+ + Nicotinate + alpha-D-Ribose 1-phosphate <=> Nicotinate D-ribonucleoside + phosphate in the cytosol. nucleotide phosphatase (EC 2.4.2.1), encoded by F983_RS04445. MetaNetX MNXR3856.
- L-aspartate + O2 => Hydrogen peroxide + H+ + Iminoaspartate in the cytosol. L-aspartate oxidase (EC 1.4.3.16), encoded by 1217643.3.928.peg. MetaNetX MNXR81767.
- ATP + NAD+ => ADP + H+ + NADP+ in the cytosol. NAD Kinase (EC 2.7.1.23), encoded by F983_RS10085. Rhea 18632; KEGG R00104; MetaNetX MNXR101882.
- dTTP + NAD+ => dTDP + H+ + NADP+ in the cytosol. NAD kinase (dTTP) (EC 2.7.1.23), encoded by F983_RS10085. MetaNetX MNXR94325.
- phosphate + N-Ribosylnicotinamide <=> H+ + Nicotinamide + alpha-D-Ribose 1-phosphate in the cytosol. Purine-Nucleoside Phosphorylase (EC 2.4.2.-, 2.4.2.1), encoded by F983_RS04445. KEGG R02294; MetaNetX MNXR103048.
- H+ + Nicotinamide + 5-Phospho-alpha-D-ribose 1-diphosphate => NMN + Diphosphate in the cytosol. Nicotinamide Ribotide (NMN) Synthetase (EC 2.4.2.12), encoded by F983_RS12535 or F983_RS12540. Rhea 16152; KEGG R01271; MetaNetX MNXR101911.
- ATP + H+ + NMN => NAD+ + Diphosphate in the cytosol. nicotinamide-nucleotide adenylyltransferase (EC 2.7.7.1, 2.7.7.18), encoded by F983_RS08670. Rhea 21363; KEGG R00137; MetaNetX MNXR95841.
- H2O + Nicotinamide => Nicotinate + Ammonium in the cytosol. nicotinamidase (EC 3.5.1.19), encoded by F983_RS04430. MetaNetX MNXR83458.
- NAD+ + NADPH <=> NADH + NADP+ in the cytosol. NAD(P) transhydrogenase (B-specific) (EC 1.6.1.1), encoded by F983_RS09840 or (F983_RS19130 or F983_RS19135) or F983_RS19125. MetaNetX MNXR3771.